Fatty acid oxidation in Homo sapiens (part 1 of 2)
Subsystem of MDAMB_231 (SysBioChalmers/EnzymeConstrained_humanModels), a genome-scale metabolic model of Homo sapiens. It holds 383 reactions and 57 genes.

reaction | equation | compartment | EC | gene rule | PMID
Transport into the Mitochondria (Carnitine) | ocosatetraenoylcarnitine [cytosol] ⇌ ocosatetraenoylcarnitine [mitochondria] | several | - | SLC25A20 | -
Aldehyde Dehydrogenase (Pristanal, NAD) | H2O + NAD+ + 2(S)-pristanal → 2 H+ + NADH + pristanic acid | cytosol | - | ALDH3A2 | 11591435, 8528251
Fatty-Acid- Coenzyme A Ligase | ATP + CoA + pristanic acid → AMP + PPi + Pristanoyl Coenzyme A | cytosol | 6.2.1.3 | SLC27A2 | 11591435
Transport into the Mitochondria (Carnitine) | eicosanoylcarnitine [cytosol] ⇌ eicosanoylcarnitine [mitochondria] | several | - | SLC25A20 | -
C160 Transport into the Mitochondria | L-palmitoylcarnitine [cytosol] ⇌ L-palmitoylcarnitine [mitochondria] | several | - | SLC25A20 | 14598172
C161 Transport into the Mitochondria | palmitoleoyl-carnitine [cytosol] ⇌ palmitoleoyl-carnitine [mitochondria] | several | 2.3.1.21 | SLC25A20 | -
C180 Transport into the Mitochondria | stearoylcarnitine [cytosol] ⇌ stearoylcarnitine [mitochondria] | several | - | SLC25A20 | 14598172
Transport of Octadecenoyl Coenzyme A into Mitochondrial Matrix | L-carnitine + oleoyl-CoA ⇌ CoA + octadecenoylcarnitine(5) | cytosol | 2.3.1.21 | CPT1A or CPT1C or CPT1B | 1988962
C181 Transport into the Mitochondria | octadecenoylcarnitine(5) [cytosol] ⇌ octadecenoylcarnitine(5) [mitochondria] | several | 2.3.1.21 | SLC25A20 | 14598172
Transport of Octadecenoyl Coenzyme A into Mitochondrial Matrix | CoA + octadecenoylcarnitine(5) ⇌ L-carnitine + oleoyl-CoA | mitochondria | 2.3.1.21 | CPT2 | 1528846, 1988962
C161 Transport into the Mitochondria | CoA + hexadecenoylcarnitine(9) ⇌ (2E)-hexadecenoyl-CoA + L-carnitine | mitochondria | 2.3.1.21 | CPT2 | -
Beta Oxidation Fatty Acid | (2E)-hexadecenoyl-CoA + 4 CoA + 3 FAD + 4 H2O + 4 NAD+ → 4 acetyl-CoA + 3 FADH2 + 4 H+ + 4 NADH + octanoyl-CoA | mitochondria | 4.2.1.74 | ACADM or ACADS | -
Acetyl Coenzyme A C-Acyltransferase | CoA + 3-Oxo-Cis-8-Tetradecenoyl Coenzyme A ⇌ acetyl-CoA + Cis-6-Dodecenoyl Coenzyme A | mitochondria | 2.3.1.16 | HADHA or HADHB or ACAA2 | 10407780, 7775433
Acyl Coenzyme A Oxidase | O2 + Cis-6-Dodecenoyl Coenzyme A → H2O2 + trans,cis-lauro-2,6-dienoyl-CoA | mitochondria | 1.3.3.6 | ACOX1 | 11356164, 7775433
Beta Oxidation of Med/Long Chain Fatty Acid | 3 CoA + 3 FAD + 3 H2O + 3 NAD+ + octanoyl-CoA → 4 acetyl-CoA + 3 FADH2 + 3 H+ + 3 NADH | mitochondria | 1.3.99.3 | ACADM or ACADS | 2565344, 3035565
Trans-Oct-2-Enoyl Coenzyme A Reductase | NADP+ + octanoyl-CoA ⇌ (2E)-octenoyl-CoA + H+ + NADPH | mitochondria | 1.3.1.38 | PECR or MECR | 12654921
Acyl-CoA Oxidase | octanoyl-CoA + ubiquinone → (2E)-octenoyl-CoA + ubiquinol | mitochondria | 1.3.3.6 | ACOX3 or ACOX1 | 17603022, 1774065, 3597357, 6240978, 7876265
Fatty Acid Beta Oxidation (C8->C6), Mitochondrial | CoA + FAD + H2O + NAD+ + octanoyl-CoA → acetyl-CoA + FADH2 + H+ + hexanoyl-CoA + NADH | mitochondria | - | ACADM and ECHS1 and HADH and ACAA2 | 20195903, 20490924
Trans-Hex-2-Enoyl Coenzyme A Reductase | (2E)-hexenoyl-CoA + H+ + NADPH ⇌ hexanoyl-CoA + NADP+ | mitochondria | 1.3.1.38 | PECR or MECR | 12654921
Acyl-CoA Oxidase | hexanoyl-CoA + ubiquinone → (2E)-hexenoyl-CoA + ubiquinol | mitochondria | 1.3.3.6 | ACOX3 or ACOX1 | 17603022, 1774065, 3597357, 6240978, 7876265
Fatty Acid Beta Oxidation (C6:1->C4:0), Mitochondrial | (2E)-hexenoyl-CoA + CoA + H2O + NAD+ → acetyl-CoA + butyryl-CoA + H+ + NADH | mitochondria | - | ECHS1 and HADH and ACAA2 | 20195903, 20490924
Fatty Acid Beta Oxidation (C4->C2), Mitochondrial | butyryl-CoA + CoA + FAD + H2O + NAD+ → 2 acetyl-CoA + FADH2 + H+ + NADH | mitochondria | - | ACADS and ECHS1 and HADH and ACAA2 | 20195903, 20490924
Fatty Acid Beta Oxidation (C6->C4), Mitochondrial | CoA + FAD + H2O + hexanoyl-CoA + NAD+ → acetyl-CoA + butyryl-CoA + FADH2 + H+ + NADH | mitochondria | - | ACADM and ECHS1 and HADH and ACAA2 | 20195903, 20490924
Trans-Hexadec-2-Enoyl Coenzyme A Reductase | NADP+ + palmitoyl-CoA ⇌ (2E)-hexadecenoyl-CoA + H+ + NADPH | mitochondria | 1.3.1.38 | PECR or MECR | 12654921
Carnitine Transferase | (9E)-octadecenoylcarnitine + CoA ⇌ (2E)-octadecenoyl-CoA + L-carnitine | mitochondria | 2.6.1.1 | CPT2 | -
Beta Oxidation Fatty Acid | (2E)-octadecenoyl-CoA + 5 CoA + 4 FAD + 5 H2O + 5 NAD+ → 5 acetyl-CoA + 4 FADH2 + 5 H+ + 5 NADH + octanoyl-CoA | mitochondria | 4.2.1.74 | ACADM or ACADS | -
Carnitine Transferase | CoA + Alpha-Linolenyl Carnitine ⇌ L-carnitine + linolenoyl-CoA | mitochondria | - | CPT2 | -
R Group Transport into the Mitochondria | CoA + R Total 2 Carnitine ⇌ L-carnitine + R Total 2 Coenzyme A | mitochondria | 1.7.14.1 | CPT2 | 11274214, 1528846, 1988962
R Group Transport into the Mitochondria | CoA + R Total 3 Carnitine ⇌ L-carnitine + R Total 3 Coenzyme A | mitochondria | 5.1.3.1 | CPT2 | 11274214, 1528846, 1988962
R Group Transport into the Mitochondria | CoA + R Total Carnitine ⇌ L-carnitine + R Total Coenzyme A | mitochondria | - | CPT2 | 11274214, 1528846, 1988962
Carnitine Transferase | CoA + (9Z,12Z,15Z,18Z,21Z)-tetracosapentaenoylcarnitine ⇌ L-carnitine + (9Z,12Z,15Z,18Z,21Z)-tetracosapentaenoyl-CoA | mitochondria | - | CPT2 | -
Carnitine Transferase | CoA + (6Z,9Z,12Z,15Z,18Z)-tetracosapentaenoylcarnitine ⇌ L-carnitine + (6Z,9Z,12Z,15Z,18Z)-tetracosapentaenoyl-CoA | mitochondria | - | CPT2 | -
Carnitine Transferase | CoA + (9Z,12Z,15Z,18Z)-tetracosatetraenoylcarnitine ⇌ L-carnitine + (9Z,12Z,15Z,18Z)-tetracosatetraenoyl-CoA | mitochondria | 3.6.1.15 | CPT2 | -
Carnitine Transferase | CoA + tetradecenoylcarnitine(5) ⇌ L-carnitine + myristoyl-CoA | mitochondria | - | CPT2 | -
Transport of 11-Octadecenoyl Carnitine into the Mitochondrial Matrix | CoA + 11-Octadecenoyl Carnitine ⇌ L-carnitine + 11-Octadecenoyl Coenzyme A | mitochondria | - | CPT2 | -
Beta Oxidation Fatty Acid | 5 CoA + 4 FAD + 5 H2O + 5 NAD+ + 11-Octadecenoyl Coenzyme A → 5 acetyl-CoA + 4 FADH2 + 5 H+ + 5 NADH + octanoyl-CoA | mitochondria | 4.2.1.74 | ACADM or ACADS | -
Fatty Acid Beta Oxidation (C18:1->C16:1), Mitochondrial | CoA + FAD + H2O + NAD+ + 11-Octadecenoyl Coenzyme A → acetyl-CoA + FADH2 + H+ + NADH + palmitoleoyl-CoA | mitochondria | - | ACADVL and HADHA and HADHB | 20195903, 20490924
Beta Oxidation Fatty Acid | 4 CoA + 3 FAD + 4 H2O + 4 NAD+ + palmitoleoyl-CoA → 4 acetyl-CoA + 3 FADH2 + 4 H+ + 4 NADH + octanoyl-CoA | mitochondria | 4.2.1.74 | ACADM or ACADS | -
Fatty Acid Beta Oxidation (C16:1->C14:1), Mitochondrial | CoA + FAD + H2O + NAD+ + palmitoleoyl-CoA → acetyl-CoA + FADH2 + H+ + NADH + 7-Tetradecenoyl Coenzyme A | mitochondria | - | ACADVL and HADHA and HADHB | 20195903, 20490924
Fatty Acid Beta Oxidation (C14:1->C12:1), Mitochondrial | CoA + FAD + H2O + NAD+ + 7-Tetradecenoyl Coenzyme A → acetyl-CoA + FADH2 + H+ + NADH + 5-Dodecenoyl Coenzyme A | mitochondria | - | ACADVL and HADHA and HADHB | 20195903, 20490924
Fatty Acid Beta Oxidation (C12:1->C10:1), Mitochondrial | CoA + FAD + H2O + NAD+ + 5-Dodecenoyl Coenzyme A → acetyl-CoA + FADH2 + H+ + NADH + trans-3-decenoyl-CoA | mitochondria | - | ACADM and ECHS1 and HADH and ACAA2 | 20195903, 20490924
Fatty Acid Beta Oxidation (C14:1->C14:1Oh), Mitochondrial | FAD + H2O + 7-Tetradecenoyl Coenzyme A → FADH2 + 3-Hydroxy Tetradecenoyl-7 Coenzyme A | mitochondria | - | ACADVL and HADHA | 21281499
Transport of 3-Hydroxytetradecenoyl Coenzyme A from Mitochondria into Cytosol | 3-Hydroxy Tetradecenoyl-7 Coenzyme A [mitochondria] ⇌ 3-Hydroxy Tetradecenoyl-7 Coenzyme A [cytosol] | several | - | DBI | 20511713, 11859412, 16908521, 8001684
Production of 3-Hydroxytetradecenoyl Carnitine | L-carnitine + 3-Hydroxy Tetradecenoyl-7 Coenzyme A ⇌ CoA + 3-Hydroxy Tetradecenoyl-7-Carnitine | cytosol | - | CPT1A or CPT1C or CPT1B | 21281499
Production of 3-Hydroxyhexadecenoylcoa | FAD + H2O + palmitoleoyl-CoA → FADH2 + 3-Hydroxyhexadecenoyl Coenzyme A | mitochondria | - | ACADVL and HADHA | 9510849
Transport of 3-Hydroxyhexadecenoylcoa from Mitochondria into the Cytosol | 3-Hydroxyhexadecenoyl Coenzyme A [mitochondria] ⇌ 3-Hydroxyhexadecenoyl Coenzyme A [cytosol] | several | - | DBI | 20511713, 11859412, 16908521, 8001684
Production of 3-Hydroxyhexadecenoylcarnitine | L-carnitine + 3-Hydroxyhexadecenoyl Coenzyme A ⇌ CoA + 3-Hydroxyhexadecenoylcarnitine | cytosol | - | CPT1A or CPT1C or CPT1B | -
Beta Oxidation of Long Chain Fatty Acid | 6 CoA + 6 FAD + 6 H2O + myristoyl-CoA + 6 NAD+ → 7 acetyl-CoA + 6 FADH2 + 6 H+ + 6 NADH | mitochondria | 1.3.99.3 | ACADM or ACADS | 2565344
Trans-Tetradec-2-Enoyl Coenzyme A Reductase | myristoyl-CoA + NADP+ ⇌ (2E)-tetradecenoyl-CoA + H+ + NADPH | mitochondria | 1.3.1.38 | PECR or MECR | 12654921
Acyl-CoA Oxidase | myristoyl-CoA + ubiquinone → (2E)-tetradecenoyl-CoA + ubiquinol | mitochondria | 1.3.3.6 | ACOX3 or ACOX1 | 17603022, 1774065, 3597357, 6240978, 7876265
Fatty Acid Beta Oxidation (C14->C12), Mitochondrial | CoA + FAD + H2O + myristoyl-CoA + NAD+ → acetyl-CoA + FADH2 + H+ + lauroyl-CoA + NADH | mitochondria | - | ACADVL and HADHA and HADHB | 20195903, 20490924
Trans-Dodec-2-Enoyl Coenzyme A Reductase | lauroyl-CoA + NADP+ ⇌ (2E)-dodecenoyl-CoA + H+ + NADPH | mitochondria | 1.3.1.38 | PECR or MECR | 12654921
Acyl-CoA Oxidase | lauroyl-CoA + ubiquinone → (2E)-dodecenoyl-CoA + ubiquinol | mitochondria | 1.3.3.6 | ACOX3 or ACOX1 | 17603022, 1774065, 3597357, 6240978, 7876265
Fatty Acid Beta Oxidation (C12->C10), Mitochondrial | CoA + FAD + H2O + lauroyl-CoA + NAD+ → acetyl-CoA + decanoyl-CoA + FADH2 + H+ + NADH | mitochondria | - | ACADM and ECHS1 and HADH and ACAA2 | 20195903, 20490924
Trans-Dec-2-Enoyl Coenzyme A Reductase | decanoyl-CoA + NADP+ ⇌ (2E)-decenoyl-CoA + H+ + NADPH | mitochondria | 1.3.1.38 | PECR or MECR | 12654921
Fatty Acid Beta Oxidation (C10:1->C8), Mitochondrial | (2E)-decenoyl-CoA + CoA + H2O + NAD+ → acetyl-CoA + H+ + NADH + octanoyl-CoA | mitochondria | - | ECHS1 and HADH and ACAA2 | 20195903, 20490924
Acyl-CoA Oxidase | decanoyl-CoA + ubiquinone → (2E)-decenoyl-CoA + ubiquinol | mitochondria | 1.3.3.6 | ACOX3 or ACOX1 | 17603022, 1774065, 3597357, 6240978, 7876265
Fatty Acid Beta Oxidation (C10->Ohc10), Mitochondrial | decanoyl-CoA + FAD + H2O → (S)-hydroxydecanoyl-CoA + FADH2 | mitochondria | - | ACADM and ECHS1 | 1730577, 1912723, 7318031
Transport of (S)-3-Hydroxydecanoyl Coenzyme A from Mitochondria into the Cytosol | (S)-hydroxydecanoyl-CoA [mitochondria] ⇌ (S)-hydroxydecanoyl-CoA [cytosol] | several | - | DBI | 20511713, 11859412, 16908521, 8001684
Production of 3-Ohdecanoylcarnitinec | L-carnitine + (S)-hydroxydecanoyl-CoA ⇌ CoA + 3-Hydroxydecanoylcarnitine | cytosol | - | CPT1A or CPT1C or CPT1B | -
Fatty Acid Beta Oxidation (C10->C8), Mitochondrial | CoA + decanoyl-CoA + FAD + H2O + NAD+ → acetyl-CoA + FADH2 + H+ + NADH + octanoyl-CoA | mitochondria | - | ACADM and ECHS1 and HADH and ACAA2 | 20195903, 20490924
Fatty Acid Beta Oxidation (C12->Ohc12), Mitochondrial | FAD + H2O + lauroyl-CoA → (S)-3-hydroxydodecanoyl-CoA + FADH2 | mitochondria | - | ACADM and ECHS1 | 1730577
Transport of (S)-3-Hydroxydodecanoyl Coenzyme A from Mitochondria into the Cytosol | (S)-3-hydroxydodecanoyl-CoA [mitochondria] ⇌ (S)-3-hydroxydodecanoyl-CoA [cytosol] | several | - | DBI | 20511713, 11859412, 16908521, 8001684
Production of 3-Ohdodecanoylcarnitinec | L-carnitine + (S)-3-hydroxydodecanoyl-CoA ⇌ CoA + 3-Hydroxydodecanoylcarnitine | cytosol | - | CPT1A or CPT1C or CPT1B | -
Fatty Acid Beta Oxidation (C14->C14Oh), Mitochondrial | FAD + H2O + myristoyl-CoA → (S)-3-hydroxytetradecanoyl-CoA + FADH2 | mitochondria | - | ACADVL and HADHA | 11427448
Transport of (S)-3-Hydroxytetradecanoyl Coenzyme A from Mitochondria into the Cytosol | (S)-3-hydroxytetradecanoyl-CoA [mitochondria] ⇌ (S)-3-hydroxytetradecanoyl-CoA [cytosol] | several | - | DBI | 20511713, 11859412, 16908521, 8001684
Production of 3-Hydroxytetradecanoylcarnitine | L-carnitine + (S)-3-hydroxytetradecanoyl-CoA ⇌ CoA + 3-Hydroxy-Tetradecanoyl Carnitine | cytosol | - | CPT1A or CPT1C or CPT1B | -
Beta Oxidation of Fatty Acid | 5 CoA + 2 FAD + 5 H2O + linolenoyl-CoA + 5 NAD+ → 5 acetyl-CoA + 2 FADH2 + 5 H+ + 5 NADH + octanoyl-CoA | mitochondria | 4.2.1.74 | ACADM or ACADS | -
Fatty Acid Beta Oxidation (C18:3->C16:3), Mitochondrial | CoA + FAD + H2O + linolenoyl-CoA + NAD+ → acetyl-CoA + FADH2 + H+ + NADH + 7,10,13-Hexadecatrienoyl Coenzyme A | mitochondria | - | ACADVL and HADHA and HADHB | 20195903, 20490924
Fatty Acid Beta Oxidation (C16:3->C14:3), Mitochondrial | CoA + FAD + H2O + NAD+ + 7,10,13-Hexadecatrienoyl Coenzyme A → acetyl-CoA + FADH2 + H+ + NADH + 5,8,11-Tetradecatrienoyl Coenzyme A | mitochondria | - | ACADVL and HADHA and HADHB | 20195903, 20490924
Fatty Acid Beta Oxidation (C14:3->C12:3), Mitochondrial | CoA + FAD + H2O + NAD+ + 5,8,11-Tetradecatrienoyl Coenzyme A → acetyl-CoA + FADH2 + H+ + NADH + 3,6,9-Dodecatrienoyl Coenzyme A | mitochondria | - | ACADVL and HADHA and HADHB | 20195903, 20490924
Isomerization (C12:3), Mitochondrial | 3,6,9-Dodecatrienoyl Coenzyme A → 2,6,9-Dodecatrienoyl Coenzyme A | mitochondria | - | ECI1 | -
Fatty Acid Beta Oxidation (C12:3->C10:2), Mitochondrial | CoA + H2O + NAD+ + 2,6,9-Dodecatrienoyl Coenzyme A → acetyl-CoA + H+ + NADH + 4,7-Decadienoyl Coenzyme A | mitochondria | - | ECHS1 and HADH and ACAA2 | 20195903, 20490924
Fatty Acid Beta Oxidation (C10:2->C10:3), Mitochondrial | FAD + 4,7-Decadienoyl Coenzyme A → FADH2 + 2,4,7-Decatrienoyl Coenzyme A | mitochondria | - | ACADM | 15337167
Fatty Acid Beta Oxidation (C10:3->C10:2), Mitochondrial | H+ + NADPH + 2,4,7-Decatrienoyl Coenzyme A → NADP+ + 3,7-Decadienoyl Coenzyme A | mitochondria | - | DECR1 | 7818482
Isomerization (C10:2), Mitochondrial | 3,7-Decadienoyl Coenzyme A → 2,7-Decadienoyl Coenzyme A | mitochondria | - | ECI1 | -
Fatty Acid Beta Oxidation (C10:2->C8:1), Mitochondrial | CoA + H2O + NAD+ + 2,7-Decadienoyl Coenzyme A → acetyl-CoA + H+ + NADH + 5-Octenoyl Coenzyme A | mitochondria | - | ECHS1 and HADH and ACAA2 | 20195903, 20490924
Fatty Acid Beta Oxidation (C8:1->C6:1), Mitochondrial | CoA + FAD + H2O + NAD+ + 5-Octenoyl Coenzyme A → acetyl-CoA + FADH2 + H+ + NADH + 3-Hexenoyl Coenzyme A | mitochondria | - | ACADM and ECHS1 and HADH and ACAA2 | 20195903, 20490924
Isomerization (C6:1), Mitochondrial | 3-Hexenoyl Coenzyme A → (2E)-hexenoyl-CoA | mitochondria | - | ECI1 | -
Hydrolysis of 7, 10, 13-Hexadecatrienoylcoa to 7, 10, 13-Hexadecatrienoic Acid | H2O + 7,10,13-Hexadecatrienoyl Coenzyme A → CoA + H+ + (Z,Z,Z)-7,10,13-Hexadecatrienoic Acid | mitochondria | 3.1.2.2 | ACOT7 or ACOT8 or ACOT13 or ACOT2 | 11755680
Beta Oxidation Fatty Acid | 5 CoA + 4 FAD + 5 H2O + 5 NAD+ + oleoyl-CoA → 5 acetyl-CoA + 4 FADH2 + 5 H+ + 5 NADH + octanoyl-CoA | mitochondria | 4.2.1.74 | ACADM or ACADS | -
Arachidonic Acid Transport into the Mitochondria | arachidonyl-carnitine [cytosol] ⇌ arachidonyl-carnitine [mitochondria] | several | - | SLC25A20 | 14598172
Transport into the Mitochondria (Carnitine) | (7Z,10Z,13Z,16Z,19Z)-docosapentaenoylcarnitine [cytosol] ⇌ (7Z,10Z,13Z,16Z,19Z)-docosapentaenoylcarnitine [mitochondria] | several | - | SLC25A20 | -
Transport into the Mitochondria (Carnitine) | (4Z,7Z,10Z,13Z,16Z)-docosapentaenoylcarnitine [cytosol] ⇌ (4Z,7Z,10Z,13Z,16Z)-docosapentaenoylcarnitine [mitochondria] | several | 3.5.4.12 | SLC25A20 | -
Transport into the Mitochondria (Carnitine) | eicosatrienoylcarnitine [cytosol] ⇌ eicosatrienoylcarnitine [mitochondria] | several | - | SLC25A20 | -
Transport of 8Z,11Z,14Z,17Z-Eicosatetraenoylcarnitine, Mitochondrial | (8Z,11Z,14Z,17Z)-eicosatetraenoylcarnitine [cytosol] ⇌ (8Z,11Z,14Z,17Z)-eicosatetraenoylcarnitine [mitochondria] | several | - | SLC25A20 | -
Fatty-Acid- Coenzyme A Ligase | ATP + CoA + elaidate ⇌ (2E)-octadecenoyl-CoA + AMP + PPi | cytosol | 6.2.1.3 | ACSL1 | 15292367
Carnitine O-Palmitoyltransferase | (2E)-octadecenoyl-CoA + L-carnitine ⇌ (9E)-octadecenoylcarnitine + CoA | cytosol | 2.3.1.21 | CPT1A or CPT1C or CPT1B | -
Transport of (9E)-Octadecenoylcarnitine, Mitochondrial | (9E)-octadecenoylcarnitine [cytosol] ⇌ (9E)-octadecenoylcarnitine [mitochondria] | several | 2.3.1.21 | SLC25A20 | -
Beta Oxidation of Long Chain Fatty Acid (Odd Chain) | 7 CoA + 7 FAD + 7 H2O + heptadecanoyl-CoA + 7 NAD+ → 7 acetyl-CoA + 7 FADH2 + 7 H+ + 7 NADH + propanoyl-CoA | mitochondria | 1.3.99.3 | ACADM | 2565344
Beta Oxidation of Fatty Acid | 5 CoA + 3 FAD + 5 H2O + linoleoyl-CoA + 5 NAD+ → 5 acetyl-CoA + 3 FADH2 + 5 H+ + 5 NADH + octanoyl-CoA | mitochondria | 4.2.1.74 | ACADM or ACADS | -
Beta Oxidation of Fatty Acid | (6Z,9Z)-octadecadienoyl-CoA + 5 CoA + 3 FAD + 5 H2O + 5 NAD+ → 5 acetyl-CoA + 3 FADH2 + 5 H+ + 5 NADH + octanoyl-CoA | mitochondria | 4.2.1.74 | ACADM or ACADS | -
Beta Oxidation of Long Chain Fatty Acid | CoA + eicosanoyl-CoA + FAD + H2O + NAD+ → acetyl-CoA + FADH2 + H+ + NADH + stearoyl-CoA | mitochondria | 4.2.1.74 | ACADM or ACADS | -
Beta Oxidation of Long Chain Fatty Acid | CoA + FAD + H2O + NAD+ + stearoyl-CoA → acetyl-CoA + FADH2 + H+ + NADH + palmitoyl-CoA | mitochondria | 1.3.99.3 | ACADM or ACADS | 2565344, 3035565
Beta Oxidation of Long Chain Fatty Acid | 7 CoA + 7 FAD + 7 H2O + 7 NAD+ + palmitoyl-CoA → 8 acetyl-CoA + 7 FADH2 + 7 H+ + 7 NADH | mitochondria | 1.3.99.3 | ACADM or ACADS | 2565344, 3035565
Beta Oxidation of Long Chain Fatty Acid | 4 CoA + 4 FAD + 4 H2O + 4 NAD+ + palmitoyl-CoA → 4 acetyl-CoA + 4 FADH2 + 4 H+ + 4 NADH + octanoyl-CoA | mitochondria | 4.2.1.74 | ACADM or ACADS | -
Palmitoyl Coenzyme A:Oxygen 2-Oxidoreductase | palmitoyl-CoA + ubiquinone → (2E)-hexadecenoyl-CoA + ubiquinol | mitochondria | 1.3.99.3 | ACADVL or ACOX3 or ACADM or ACOX1 | 17603022, 1774065, 3597357, 6240978, 7876265
Fatty Acid Beta Oxidation (C16->C14), Mitochondrial | CoA + FAD + H2O + NAD+ + palmitoyl-CoA → acetyl-CoA + FADH2 + H+ + myristoyl-CoA + NADH | mitochondria | - | ACADVL and HADHA and HADHB | 20195903, 20490924
Fatty Acid Beta Oxidation (C16->C16Oh), Mitochondrial | FAD + H2O + palmitoyl-CoA → FADH2 + 3-Hydroxyhexadecanoyl Coenzyme A | mitochondria | - | ACADVL and HADHA | 9510849
Transport of 3-Hydroxyhexadecanoylcoa from Mitochondria into the Cytosol | 3-Hydroxyhexadecanoyl Coenzyme A [mitochondria] ⇌ 3-Hydroxyhexadecanoyl Coenzyme A [cytosol] | several | - | DBI | 20511713, 11859412, 16908521, 8001684
Production of 3-Hydroxyhexadecanoylcarnitinec | L-carnitine + 3-Hydroxyhexadecanoyl Coenzyme A ⇌ CoA + 3-Hydroxyhexadecanoylcarnitine | cytosol | - | CPT1A or CPT1C or CPT1B | -
Fatty Acid Beta Oxidation (C18->C18Oh), Mitochondrial | FAD + H2O + stearoyl-CoA → FADH2 + (S)-3-Hydroxyoctadecanoyl Coenzyme A | mitochondria | - | ACADVL and HADHA | 11751554
Transport of (S)-3-Hydroxyoctadecanoyl Coenzyme A from Mitochondria into the Cytosol | (S)-3-Hydroxyoctadecanoyl Coenzyme A [mitochondria] ⇌ (S)-3-Hydroxyoctadecanoyl Coenzyme A [cytosol] | several | - | DBI | 20511713, 11859412, 16908521, 8001684
Production of 3-Hydroxyoctadecanoylcarnitine | L-carnitine + (S)-3-Hydroxyoctadecanoyl Coenzyme A ⇌ CoA + 3-Hydroxyoctadecanoyl Carnitine | cytosol | - | CPT1A or CPT1C or CPT1B | 7977144
Beta Oxidation of Fatty Acid | CoA + dihomo-gamma-linolenoyl-CoA + FAD + H2O + NAD+ → acetyl-CoA + FADH2 + gamma-linolenoyl-CoA + H+ + NADH | mitochondria | 4.2.1.74 | ACADM or ACADS | -
Beta Oxidation of Fatty Acid | 5 CoA + gamma-linolenoyl-CoA + 5 H2O + 5 NAD+ + 2 O2 → 5 acetyl-CoA + 5 H+ + 2 H2O2 + 5 NADH + octanoyl-CoA | mitochondria | 4.2.1.74 | ACADM or ACADS | -
Fatty Acid Beta Oxidation (C18:3->C16:3), Mitochondrial | CoA + FAD + gamma-linolenoyl-CoA + H2O + NAD+ → acetyl-CoA + FADH2 + H+ + NADH + 4,7,10-Hexadecatrienoyl Coenzyme A | mitochondria | - | ACADVL and HADHA and HADHB | 20195903, 20490924
Fatty Acid Beta Oxidation (C16:3->C16:4), Mitochondrial | FAD + 4,7,10-Hexadecatrienoyl Coenzyme A → FADH2 + 2,4,7,10-Hexadecatetraenoyl Coenzyme A | mitochondria | - | ACADVL | -
Fatty Acid Beta Oxidation (C16:4->C16:3), Mitochondrial | H+ + NADPH + 2,4,7,10-Hexadecatetraenoyl Coenzyme A → NADP+ + 3,7,10-Hexadecatrienoyl Coenzyme A | mitochondria | - | DECR1 | 7818482
Isomerization (C16:3), Mitochondrial | 3,7,10-Hexadecatrienoyl Coenzyme A → 2,7,10-Hexadecatrienoyl Coenzyme A | mitochondria | - | ECI1 | -
Fatty Acid Beta Oxidation (C16:3->C14:2), Mitochondrial | CoA + H2O + NAD+ + 2,7,10-Hexadecatrienoyl Coenzyme A → acetyl-CoA + H+ + NADH + 5,8-Tetradecadienoyl Coenzyme A | mitochondria | - | HADHA and HADHB | 20195903, 20490924
Fatty Acid Beta Oxidation (C14:2->C12:2), Mitochondrial | CoA + FAD + H2O + NAD+ + 5,8-Tetradecadienoyl Coenzyme A → acetyl-CoA + FADH2 + H+ + NADH + 3,6-Dodecadienoyl Coenzyme A | mitochondria | - | ACADVL and HADHA and HADHB | 20195903, 20490924
Isomerization (C12:2), Mitochondrial | 3,6-Dodecadienoyl Coenzyme A → 2,6-Dodecadienoyl Coenzyme A | mitochondria | - | ECI1 | -
Fatty Acid Beta Oxidation (C12:2->C10:1), Mitochondrial | CoA + H2O + NAD+ + 2,6-Dodecadienoyl Coenzyme A → 4-cis-decenoyl-CoA + acetyl-CoA + H+ + NADH | mitochondria | - | ECHS1 and HADH and ACAA2 | 20195903, 20490924
Acyl Coenzyme A Oxidase | 4-cis-decenoyl-CoA + O2 → 2-trans-4-cis-decadienoyl-CoA + H2O2 | mitochondria | 1.3.3.6 | ACOX1 | 11356164, 7775433
Reduction (C10:2->C10:1), Mitochondrial | 2-trans-4-cis-decadienoyl-CoA + H+ + NADPH → NADP+ + trans-3-decenoyl-CoA | mitochondria | - | DECR1 | 7818482
Beta Oxidation Fatty Acid | (8Z,11Z,14Z,17Z)-eicosatetraenoyl-CoA + CoA + FAD + H2O + NAD+ → (6Z,9Z,12Z,15Z)-octadecatetraenoyl-CoA + acetyl-CoA + FADH2 + H+ + NADH | mitochondria | 4.2.1.74 | ACADM or ACADS | -
Beta Oxidation of Fatty Acid | (6Z,9Z,12Z,15Z)-octadecatetraenoyl-CoA + 5 CoA + FAD + 5 H2O + 5 NAD+ → 5 acetyl-CoA + FADH2 + 5 H+ + 5 NADH + octanoyl-CoA | mitochondria | 4.2.1.74 | ACADM or ACADS | -
Fatty Acid Beta Oxidation (C18:4->C16:4), Mitochondrial | (6Z,9Z,12Z,15Z)-octadecatetraenoyl-CoA + CoA + FAD + H2O + NAD+ → acetyl-CoA + FADH2 + H+ + NADH + 4,7,10,13-Hexadecatetraenoyl Coenzyme A | mitochondria | - | ACADVL and HADHA and HADHB | 20195903, 20490924
Fatty Acid Beta Oxidation (C16:4->C16:5), Mitochondrial | FAD + 4,7,10,13-Hexadecatetraenoyl Coenzyme A → FADH2 + 2,4,7,10,13-Hexadecapentaenoyl Coenzyme A | mitochondria | - | ACADVL | -
Fatty Acid Beta Oxidation (C16:5->C16:4), Mitochondrial | H+ + NADPH + 2,4,7,10,13-Hexadecapentaenoyl Coenzyme A → NADP+ + 3,7,10,13-Hexadecatetraenoyl Coenzyme A | mitochondria | - | DECR1 | 7818482
Isomerization (C16:4), Mitochondrial | 3,7,10,13-Hexadecatetraenoyl Coenzyme A → 2,7,10,13-Hexadecatetraenoyl Coenzyme A | mitochondria | - | ECI1 | -
Fatty Acid Beta Oxidation (C16:4->C14:3), Mitochondrial | CoA + H2O + NAD+ + 2,7,10,13-Hexadecatetraenoyl Coenzyme A → acetyl-CoA + H+ + NADH + 5,8,11-Tetradecatrienoyl Coenzyme A | mitochondria | - | HADHA and HADHB | 20195903, 20490924
Beta Oxidation of Long Chain Fatty Acid | (7Z,10Z,13Z,16Z)-docosatetraenoyl-CoA + CoA + FAD + H2O + NAD+ → acetyl-CoA + arachidonyl-CoA + FADH2 + H+ + NADH | mitochondria | 4.2.1.74 | ACADM or ACADS | -
Beta Oxidation of Long Chain Fatty Acid | arachidonyl-CoA + 9 CoA + 5 FAD + 9 H2O + 9 NAD+ → 10 acetyl-CoA + 5 FADH2 + 9 H+ + 9 NADH | mitochondria | 1.3.99.3 | ACADM or ACADS | 2565344, 3035565
Beta Oxidation of Long Chain Fatty Acid | (4Z,7Z,10Z,13Z,16Z)-docosapentaenoyl-CoA + CoA + H2O + NAD+ + O2 → (5Z,8Z,11Z,14Z,17Z)-eicosapentaenoyl-CoA + acetyl-CoA + H+ + H2O2 + NADH | mitochondria | 4.2.1.74 | ACADM or ACADS | -
Beta Oxidation of Fatty Acid | (5Z,8Z,11Z,14Z,17Z)-eicosapentaenoyl-CoA + CoA + H2O + NAD+ → (6Z,9Z,12Z,15Z)-octadecatetraenoyl-CoA + acetyl-CoA + H+ + NADH | mitochondria | 4.2.1.74 | ACADM or ACADS | -
Beta Oxidation of Long Chain Fatty Acid | (4Z,7Z,10Z,13Z,16Z,19Z)-docosahexaenoyl-CoA + CoA + H2O + NAD+ → (5Z,8Z,11Z,14Z,17Z)-eicosapentaenoyl-CoA + acetyl-CoA + H+ + NADH | mitochondria | 4.2.1.74 | ACADM or ACADS | 2565344, 3035565
Beta Oxidation of Long Chain Fatty Acid | (15Z)-tetracosenoyl-CoA + 3 CoA + 3 H2O + 3 NAD+ + 3 O2 → 3 acetyl-CoA + 3 H+ + 3 H2O2 + 3 NADH + oleoyl-CoA | peroxisome | 4.2.1.74 | (ACAA1 and HSD17B4 and ACOX1) or (ACAA1 and EHHADH and ACOX1) | -
Acetyl Coenzyme A C-Acyltransferase | 3-oxo-all-cis-6,9,12,15,18-tetracosapentaenoyl-CoA + CoA + 2 H+ ⇌ acetyl-CoA + (7Z,10Z,13Z,16Z)-docosatetraenoyl-CoA | peroxisome | 2.3.1.16 | ACAA1 | 11734209
Beta Oxidation of Long Chain Fatty Acid | CoA + H2O + NAD+ + O2 + (7Z,10Z,13Z,16Z)-docosatetraenoyl-CoA → acetyl-CoA + arachidonyl-CoA + H+ + H2O2 + NADH | peroxisome | 4.2.1.74 | (ACAA1 and HSD17B4 and ACOX1) or (ACAA1 and EHHADH and ACOX1) | -
Palmitoyl Coenzyme A:L-Carnitine O-Palmitoyltransferase | arachidonyl-CoA + L-carnitine → CoA + arachidonyl-carnitine | peroxisome | 2.3.1.21 | CPT1A and CPT2 | 1735445, 1988962, 2355017, 6361812, 7892212
Beta Oxidation of Long Chain Fatty Acid | (9Z,12Z,15Z,18Z)-tetracosatetraenoyl-CoA + CoA + H2O + NAD+ + O2 → acetyl-CoA + H+ + H2O2 + NADH + (7Z,10Z,13Z,16Z)-docosatetraenoyl-CoA | peroxisome | 4.2.1.74 | (ACAA1 and HSD17B4 and ACOX1) or (ACAA1 and EHHADH and ACOX1) | -
Beta Oxidation of Long Chain Fatty Acid | (9Z,12Z,15Z,18Z,21Z)-tetracosapentaenoyl-CoA + CoA + H2O + NAD+ + O2 → acetyl-CoA + H+ + H2O2 + NADH + (7Z,10Z,13Z,16Z,19Z)-docosapentaenoyl-CoA | peroxisome | 4.2.1.74 | (ACAA1 and HSD17B4 and ACOX1) or (ACAA1 and EHHADH and ACOX1) | -
Beta Oxidation of Long Chain Fatty Acid | (6Z,9Z,12Z,15Z,18Z)-tetracosapentaenoyl-CoA + CoA + H2O + NAD+ + O2 → (4Z,7Z,10Z,13Z,16Z)-docosapentaenoyl-CoA + acetyl-CoA + H+ + H2O2 + NADH | peroxisome | 4.2.1.74 | (ACAA1 and HSD17B4 and ACOX1) or (ACAA1 and EHHADH and ACOX1) | -
Beta Oxidation of Long Chain Fatty Acid | (4Z,7Z,10Z,13Z,16Z)-docosapentaenoyl-CoA + CoA + H2O + NAD+ + O2 → acetyl-CoA + H+ + H2O2 + NADH + (5Z,8Z,11Z,14Z,17Z)-eicosapentaenoyl-CoA | peroxisome | 4.2.1.74 | (ACAA1 and HSD17B4 and ACOX1) or (ACAA1 and EHHADH and ACOX1) | -
Beta Oxidation of Long Chain Fatty Acid | CoA + H2O + NAD+ + (5Z,8Z,11Z,14Z,17Z)-eicosapentaenoyl-CoA → acetyl-CoA + H+ + NADH + (6Z,9Z,12Z,15Z)-octadecatetraenoyl-CoA | peroxisome | 4.2.1.74 | (ACAA1 and EHHADH and ACOX1) or (ACAA1 and HSD17B4 and ACOX1) | -
Beta Oxidation of Long Chain Fatty Acid | 5 CoA + 5 H2O + 5 NAD+ + O2 + (6Z,9Z,12Z,15Z)-octadecatetraenoyl-CoA → 5 acetyl-CoA + 5 H+ + H2O2 + 5 NADH + octanoyl-CoA | peroxisome | 4.2.1.74 | (ACAA1 and HSD17B4 and ACOX1) or (ACAA1 and EHHADH and ACOX1) | -
Fatty Acid Beta Oxidation (C8->C6), Peroxisomal | CoA + H2O + NAD+ + O2 + octanoyl-CoA → acetyl-CoA + H+ + H2O2 + hexanoyl-CoA + NADH | peroxisome | - | ACAA1 and EHHADH and HSD17B4 and ACOX1 | 11411544
Fatty Acid Beta Oxidation (C6->C4), Peroxisomal | CoA + H2O + hexanoyl-CoA + NAD+ + O2 → acetyl-CoA + butyryl-CoA + H+ + H2O2 + NADH | peroxisome | - | ACAA1 and EHHADH and HSD17B4 and ACOX1 | 11356164
Fatty Acid Beta Oxidation (C18:4->C16:4), Peroxisomal | CoA + H2O + NAD+ + O2 + (6Z,9Z,12Z,15Z)-octadecatetraenoyl-CoA → acetyl-CoA + H+ + H2O2 + NADH + 4,7,10,13-Hexadecatetraenoyl Coenzyme A | peroxisome | - | ACAA1 and EHHADH and HSD17B4 and ACOX1 | 20558530
Fatty Acid Beta Oxidation (C16:4->C16:5), Peroxisomal | O2 + 4,7,10,13-Hexadecatetraenoyl Coenzyme A → H2O2 + 2,4,7,10,13-Hexadecapentaenoyl Coenzyme A | peroxisome | - | ACOX1 | 18536048, 17458872
Fatty Acid Beta Oxidation (C16:5->C16:4), Peroxisomal | H+ + NADPH + 2,4,7,10,13-Hexadecapentaenoyl Coenzyme A → NADP+ + 3,7,10,13-Hexadecatetraenoyl Coenzyme A | peroxisome | - | DECR2 | 11514237
Isomerization (C16:4), Peroxisomal | 3,7,10,13-Hexadecatetraenoyl Coenzyme A → 2,7,10,13-Hexadecatetraenoyl Coenzyme A | peroxisome | - | EHHADH or ECI2 | 2303409, 10419495
Fatty Acid Beta Oxidation (C16:4->C14:3), Peroxisomal | CoA + H2O + NAD+ + 2,7,10,13-Hexadecatetraenoyl Coenzyme A → acetyl-CoA + H+ + NADH + 5,8,11-Tetradecatrienoyl Coenzyme A | peroxisome | - | ACAA1 and EHHADH and HSD17B4 | 7876265, 20558530
Fatty Acid Beta Oxidation (C14:3->C12:3), Peroxisomal | CoA + H2O + NAD+ + O2 + 5,8,11-Tetradecatrienoyl Coenzyme A → acetyl-CoA + H+ + H2O2 + NADH + 3,6,9-Dodecatrienoyl Coenzyme A | peroxisome | - | ACAA1 and EHHADH and HSD17B4 and ACOX1 | 20558530
Isomerization (C12:3), Peroxisomal | 3,6,9-Dodecatrienoyl Coenzyme A → 2,6,9-Dodecatrienoyl Coenzyme A | peroxisome | - | EHHADH or ECI2 | 2303409, 10419495
Fatty Acid Beta Oxidation (C12:3->C10:2), Peroxisomal | CoA + H2O + NAD+ + 2,6,9-Dodecatrienoyl Coenzyme A → acetyl-CoA + H+ + NADH + 4,7-Decadienoyl Coenzyme A | peroxisome | - | ACAA1 and EHHADH and HSD17B4 | 20558530, 20064629
Fatty Acid Beta Oxidation (C10:2->C10:3), Peroxisomal | O2 + 4,7-Decadienoyl Coenzyme A → H2O2 + 2,4,7-Decatrienoyl Coenzyme A | peroxisome | - | ACOX1 | 18536048, 17458872
Fatty Acid Beta Oxidation (C10:3->C10:2), Peroxisomal | H+ + NADPH + 2,4,7-Decatrienoyl Coenzyme A → NADP+ + 3,7-Decadienoyl Coenzyme A | peroxisome | - | DECR2 | 11514237
Isomerization (C10:2), Peroxisomal | 3,7-Decadienoyl Coenzyme A → 2,7-Decadienoyl Coenzyme A | peroxisome | - | EHHADH or ECI2 | 2303409, 10419495
Fatty Acid Beta Oxidation (C10:2->C8:1), Peroxisomal | CoA + H2O + NAD+ + 2,7-Decadienoyl Coenzyme A → acetyl-CoA + H+ + NADH + 5-Octenoyl Coenzyme A | peroxisome | - | ACAA1 and EHHADH and HSD17B4 | 20558530
Fatty Acid Beta Oxidation (C8:1->C6:1), Peroxisomal | CoA + H2O + NAD+ + O2 + 5-Octenoyl Coenzyme A → acetyl-CoA + H+ + H2O2 + NADH + 3-Hexenoyl Coenzyme A | peroxisome | - | ACAA1 and EHHADH and HSD17B4 and ACOX1 | 20558530
Isomerization (C6:1), Peroxisomal | 3-Hexenoyl Coenzyme A → (2E)-hexenoyl-CoA | peroxisome | - | EHHADH or ECI2 | 2303409, 10419495
Fatty Acid Beta Oxidation (C6:1->C4:0), Peroxisomal | (2E)-hexenoyl-CoA + CoA + H2O + NAD+ → acetyl-CoA + butyryl-CoA + H+ + NADH | peroxisome | - | ACAA1 and EHHADH and HSD17B4 | 20064629
Fatty Acid Beta Oxidation (C22:5->C22:6), Peroxisomal | (4Z,7Z,10Z,13Z,16Z)-docosapentaenoyl-CoA + O2 → H2O2 + 2,4,7,10,13,16-Docosahexenoyl Coenzyme A | peroxisome | - | ACOX1 | 18536048, 17458872
Fatty Acid Beta Oxidation (C22:6->C22:5), Peroxisomal | H+ + NADPH + 2,4,7,10,13,16-Docosahexenoyl Coenzyme A → NADP+ + 3,7,10,13,16-Docosapentenoyl Coenzyme A | peroxisome | - | DECR2 | 11514237
Isomerization (C22:5), Peroxisomal | 3,7,10,13,16-Docosapentenoyl Coenzyme A → 2,7,10,13,16-Docosapentenoyl Coenzyme A | peroxisome | - | EHHADH or ECI2 | 2303409, 10419495
Fatty Acid Beta Oxidation (C22:5->C20:4), Peroxisomal | CoA + H2O + NAD+ + 2,7,10,13,16-Docosapentenoyl Coenzyme A → acetyl-CoA + H+ + NADH + 5,8,11,14-Eicosatetraenoyl Coenzyme A | peroxisome | - | ACAA1 and EHHADH and HSD17B4 | 20064629
Fatty Acid Beta Oxidation (C20:4->C20:5), Peroxisomal | O2 + 5,8,11,14-Eicosatetraenoyl Coenzyme A → H2O2 + 2,5,8,11,14-Eicosapentaenoyl Coenzyme A | peroxisome | - | ACOX1 | 18536048, 17458872
Fatty Acid Beta Oxidation (C20:5->C18:4), Peroxisomal | CoA + H2O + NAD+ + 2,5,8,11,14-Eicosapentaenoyl Coenzyme A → acetyl-CoA + H+ + NADH + 3,6,9,12-Octadecatetraenoyl Coenzyme A | peroxisome | - | ACAA1 and EHHADH and HSD17B4 | 20064629
Isomerization (C18:4), Peroxisomal | 3,6,9,12-Octadecatetraenoyl Coenzyme A → 2,6,9,12-Octadecatetraenoyl Coenzyme A | peroxisome | - | EHHADH or ECI2 | 2303409, 10419495
Fatty Acid Beta Oxidation (C18:4->C16:3), Peroxisomal | CoA + H2O + NAD+ + 2,6,9,12-Octadecatetraenoyl Coenzyme A → acetyl-CoA + H+ + NADH + 4,7,10-Hexadecatrienoyl Coenzyme A | peroxisome | - | ACAA1 and EHHADH and HSD17B4 | 20064629
Fatty Acid Beta Oxidation (C16:3->C16:4), Peroxisomal | O2 + 4,7,10-Hexadecatrienoyl Coenzyme A → H2O2 + 2,4,7,10-Hexadecatetraenoyl Coenzyme A | peroxisome | - | ACOX1 | 18536048, 17458872
Fatty Acid Beta Oxidation (C16:4->C16:3), Peroxisomal | H+ + NADPH + 2,4,7,10-Hexadecatetraenoyl Coenzyme A → NADP+ + 3,7,10-Hexadecatrienoyl Coenzyme A | peroxisome | - | DECR2 | 11514237
Isomerization (C16:3), Peroxisomal | 3,7,10-Hexadecatrienoyl Coenzyme A → 2,7,10-Hexadecatrienoyl Coenzyme A | peroxisome | - | EHHADH or ECI2 | 2303409, 10419495
Fatty Acid Beta Oxidation (C16:3->C14:2), Peroxisomal | CoA + H2O + NAD+ + 2,7,10-Hexadecatrienoyl Coenzyme A → acetyl-CoA + H+ + NADH + 5,8-Tetradecadienoyl Coenzyme A | peroxisome | - | ACAA1 and EHHADH and HSD17B4 | 20558530
Fatty Acid Beta Oxidation (C14:2->C12:2), Peroxisomal | CoA + H2O + NAD+ + O2 + 5,8-Tetradecadienoyl Coenzyme A → acetyl-CoA + H+ + H2O2 + NADH + 3,6-Dodecadienoyl Coenzyme A | peroxisome | - | ACAA1 and EHHADH and HSD17B4 and ACOX1 | 20558530
Isomerization (C12:2), Peroxisomal | 3,6-Dodecadienoyl Coenzyme A → 2,6-Dodecadienoyl Coenzyme A | peroxisome | - | EHHADH or ECI2 | 2303409, 10419495
Fatty Acid Beta Oxidation (C12:2->C10:1), Peroxisomal | CoA + H2O + NAD+ + 2,6-Dodecadienoyl Coenzyme A → 4-cis-decenoyl-CoA + acetyl-CoA + H+ + NADH | peroxisome | - | ACAA1 and EHHADH and HSD17B4 | 20558530
RE1519X | 4-cis-decenoyl-CoA + FAD ⇌ 2-trans-4-cis-decadienoyl-CoA + FADH2 | peroxisome | 1.3.99.13 | ACOX3 or ACOX1 | 10407780, 11356167, 8973539
Fatty Acid Beta Oxidation (C10:2->C10:1), Peroxisomal | 2-trans-4-cis-decadienoyl-CoA + H+ + NADPH → NADP+ + trans-3-decenoyl-CoA | peroxisome | - | DECR2 | 11514237
Fatty Acid Beta Oxidation (C10:1->C10:2), Peroxisomal | 4-cis-decenoyl-CoA + O2 → 2-trans-4-cis-decadienoyl-CoA + H2O2 | peroxisome | - | ACOX1 | 18536048, 17458872
Beta Oxidation of Long Chain Fatty Acid | (6Z,9Z,12Z,15Z,18Z,21Z)-tetracosahexaenoyl-CoA + CoA + H2O + NAD+ + O2 → (4Z,7Z,10Z,13Z,16Z,19Z)-docosahexaenoyl-CoA + acetyl-CoA + H+ + H2O2 + NADH | peroxisome | 4.2.1.74 | (ACAA1 and HSD17B4 and ACOX1) or (ACAA1 and EHHADH and ACOX1) | -
Beta Oxidation of Long Chain Fatty Acid | (4Z,7Z,10Z,13Z,16Z,19Z)-docosahexaenoyl-CoA + CoA + H2O + NAD+ → acetyl-CoA + H+ + NADH + (5Z,8Z,11Z,14Z,17Z)-eicosapentaenoyl-CoA | peroxisome | 4.2.1.74 | (ACAA1 and HSD17B4 and ACOX1) or (ACAA1 and EHHADH and ACOX1) | -
Beta Oxidation of Long Chain Fatty Acid | CoA + H2O + hexacosanoyl-CoA + NAD+ + O2 → acetyl-CoA + H+ + H2O2 + NADH + tetracosanoyl-CoA | peroxisome | 4.2.1.74 | (ACAA1 and HSD17B4 and ACOX1) or (ACAA1 and EHHADH and ACOX1) | -
Beta Oxidation of Long Chain Fatty Acid | 2 CoA + 2 H2O + 2 NAD+ + 2 O2 + tetracosanoyl-CoA → 2 acetyl-CoA + eicosanoyl-CoA + 2 H+ + 2 H2O2 + 2 NADH | peroxisome | 4.2.1.74 | (ACAA1 and HSD17B4 and ACOX1) or (ACAA1 and EHHADH and ACOX1) | -
Beta Oxidation of Long Chain Fatty Acid | CoA + eicosanoyl-CoA + H2O + NAD+ + O2 → acetyl-CoA + H+ + H2O2 + NADH + stearoyl-CoA | peroxisome | 4.2.1.74 | (ACAA1 and HSD17B4 and ACOX1) or (ACAA1 and EHHADH and ACOX1) | -
Beta Oxidation of Long Chain Fatty Acid | CoA + H2O + NAD+ + O2 + stearoyl-CoA → acetyl-CoA + H+ + H2O2 + NADH + palmitoyl-CoA | peroxisome | 2.3.1.16 | (ACAA1 and HSD17B4 and ACOX1) or (ACAA1 and EHHADH and ACOX1) | -
Beta Oxidation of Long Chain Fatty Acid | 4 CoA + 4 H2O + 4 NAD+ + 4 O2 + palmitoyl-CoA → 4 acetyl-CoA + 4 H+ + 4 H2O2 + 4 NADH + octanoyl-CoA | peroxisome | 4.2.1.74 | (ACAA1 and HSD17B4 and ACOX1) or (ACAA1 and EHHADH and ACOX1) | -
Palmitoyl Coenzyme A:L-Carnitine O-Palmitoyltransferase | L-carnitine + palmitoyl-CoA ⇌ CoA + L-palmitoylcarnitine | peroxisome | 2.3.1.21 | CPT1A and CPT2 | 1735445, 1988962, 2355017, 6361812, 7892212
Fatty Acid Beta Oxidation (C16->C14), Peroxisomal | CoA + H2O + NAD+ + O2 + palmitoyl-CoA → acetyl-CoA + H+ + H2O2 + myristoyl-CoA + NADH | peroxisome | - | ACAA1 and EHHADH and HSD17B4 and ACOX1 | 11411544, 7876265
Fatty Acid Beta Oxidation (C14->C12), Peroxisomal | CoA + H2O + myristoyl-CoA + NAD+ + O2 → acetyl-CoA + H+ + H2O2 + lauroyl-CoA + NADH | peroxisome | - | ACAA1 and EHHADH and HSD17B4 and ACOX1 | 11411544
Fatty Acid Beta Oxidation (C12->C10), Peroxisomal | CoA + H2O + lauroyl-CoA + NAD+ + O2 → acetyl-CoA + decanoyl-CoA + H+ + H2O2 + NADH | peroxisome | - | ACAA1 and EHHADH and HSD17B4 and ACOX1 | 11411544
Fatty Acid Beta Oxidation (C10->C8), Peroxisomal | CoA + decanoyl-CoA + H2O + NAD+ + O2 → acetyl-CoA + H+ + H2O2 + NADH + octanoyl-CoA | peroxisome | - | ACAA1 and EHHADH and HSD17B4 and ACOX1 | 11411544
Fatty Acid Beta Oxidation (C24->C22), Peroxisomal | CoA + H2O + NAD+ + O2 + tetracosanoyl-CoA → acetyl-CoA + docosanoyl-CoA + H+ + H2O2 + NADH | peroxisome | - | ACAA1 and EHHADH and HSD17B4 and ACOX1 | -
Fatty Acid Beta Oxidation (C22->C20), Peroxisomal | CoA + docosanoyl-CoA + H2O + NAD+ + O2 → acetyl-CoA + eicosanoyl-CoA + H+ + H2O2 + NADH | peroxisome | - | ACAA1 and EHHADH and HSD17B4 and ACOX1 | 11124748
Heptadecanoate Transport into the Mitochondria | heptadecanoylcarnitine [cytosol] ⇌ heptadecanoylcarnitine [mitochondria] | several | 1.1.1.88 | SLC25A20 | 14598172
Lecithin-Cholesterol Acyltransferase | cholesterol + PC-LD pool → cholesterol-ester pool + 2-lysolecithin pool | extracellular | 2.3.1.43 | LCAT | 11435418, 11966470